Cardiolipin Biosynthesis CL(10:0/i-16:0/i-16:0/i-21:0) (PW183505)

Organism: Homo sapiens
Category: Metabolic

Summary:
Cardiolipin (CL) is an important component of the inner mitochondrial membrane where it constitutes about 20% of the total lipid composition. It is essential for the optimal function of numerous enzymes that are involved in mitochondrial energy metabolism (Wikipedia). Cardiolipin biosynthesis occurs mainly in the mitochondria, but there also exists an alternative synthesis route for CDP-diacylglycerol that takes place in the endoplasmic reticulum. This second route may supplement this pathway. All membrane-localized enzymes are coloured dark green in the image. First, dihydroxyacetone phosphate (or glycerone phosphate) from glycolysis is used by the cytosolic enzyme glycerol-3-phosphate dehydrogenase [NAD(+)] to synthesize sn-glycerol 3-phosphate. Second, the mitochondrial outer membrane enzyme glycerol-3-phosphate acyltransferase esterifies an acyl-group to the sn-1 position of sn-glycerol 3-phosphate to form 1-acyl-sn-glycerol 3-phosphate (lysophosphatidic acid or LPA). Third, the enzyme 1-acyl-sn-glycerol-3-phosphate acyltransferase converts LPA into phosphatidic acid (PA or 1,2-diacyl-sn-glycerol 3-phosphate) by esterifying an acyl-group to the sn-2 position of the glycerol backbone. PA is then transferred to the inner mitochondrial membrane to continue cardiolipin synthesis. Fourth, magnesium-dependent phosphatidate cytidylyltransferase catalyzes the conversion of PA into CDP-diacylglycerol. Fifth, CDP-diacylglycerol--glycerol-3-phosphate 3-phosphatidyltransferase synthesizes phosphatidylglycerophosphate (PGP). Sixth, phosphatidylglycerophosphatase and protein-tyrosine phosphatase dephosphorylates PGP to form phosphatidylglycerol (PG). Last, cardiolipin synthase catalyzes the synthesis of cardiolipin by transferring a phosphatidyl group from a second CDP-diacylglycerol to PG. It requires a divalent metal cation cofactor.

Reactions among these elements:
1. Dihydroxyacetone phosphate + NADH => Glycerol 3-phosphate + NAD; enzyme: Glycerol-3-phosphate dehydrogenase [NAD(+)], cytoplasmic (GPD1)
2. Decanoyl-CoA + Glycerol 3-phosphate => Coenzyme A + LysoPA(10:0/0:0); enzyme: Glycerol-3-phosphate acyltransferase (GPAM), glycerol-3-phosphate acyltransferase
3. LysoPA(10:0/0:0) + Isohexadecanoyl-CoA => Coenzyme A + PA(10:0/i-16:0); enzyme: 1-Acyl-sn-glycerol-3-phosphate acyltransferase epsilon

Proteins:
Glycerol-3-phosphate dehydrogenase [NAD(+)], cytoplasmic (GPD1, P21695); 1-Acyl-sn-glycerol-3-phosphate acyltransferase epsilon (AGPAT5, Q9NUQ2); Phosphatidate cytidylyltransferase 2 (CDS2, O95674); CDP-diacylglycerol--glycerol-3-phosphate 3-phosphatidyltransferase, mitochondrial (PGS1, Q32NB8); Phosphatidylglycerophosphatase and protein-tyrosine phosphatase 1 (PTPMT1, Q8WUK0); Cardiolipin synthase (CRLS1, Q9UJA2); Glycerol-3-phosphate acyltransferase

Genes in the diagram:
GPAM

Metabolites:
CDP-DG(i-16:0/i-21:0); Coenzyme A; Cytidine monophosphate; Cytidine triphosphate; Decanoyl-CoA; Dihydroxyacetone phosphate; Glycerol 3-phosphate; Hydrogen Ion; Isohexadecanoyl-CoA; LysoPA(10:0/0:0); NAD; NADH; PA(10:0/i-16:0); PG(16:0/16:0); Phosphate; Pyrophosphate; Water

References:
PMID 16678169, PMID 21173190, PMID 22409430, PMID 18238778, PMID 16460752